One subsystem of SRR9205890.asm1 (Gibbons-Lab/2021_microbiome_course_data), a genome-scale metabolic model of an organism or community that the file does not name: 7 reactions and 7 genes.
The model file names no subsystems; reactions are grouped by the subsystem or pathway that their identifiers have in BiGG, VMH, KEGG or MetaCyc, so a group may be only a fragment of its pathway.

- ATP + CoA + Hexadecanoate (n-C16:0) => AMP + Palmitoyl-CoA (n-C16:0CoA) + Diphosphate in the cytosol. Fatty acid  CoA ligase  hexadecanoate (EC 6.2.1.3), encoded by k141_11_114 or k141_18_51 or k141_25_89 or k141_26_505 or k141_28_369 or k141_35_182 or k141_4_16.
- ATP + CoA + Hexadecenoate (n-C16:1) => AMP + Hexadecenoyl-CoA (n-C16:1CoA) + Diphosphate in the cytosol. Fatty acid  CoA ligase  hexadecenoate, encoded by k141_11_114 or k141_18_51 or k141_25_89 or k141_26_505 or k141_28_369 or k141_35_182 or k141_4_16.
- ATP + CoA + Octadecanoate (n-C18:0) => AMP + Diphosphate + Stearoyl-CoA (n-C18:0CoA) in the cytosol. Fatty acid  CoA ligase  octadecanoate (EC 6.2.1.3), encoded by k141_18_51 or k141_25_89 or k141_26_505 or k141_28_369 or k141_35_182 or k141_4_16.
- ATP + CoA + Octadecenoate (n-C18:1) => AMP + Octadecenoyl-CoA (n-C18:1CoA) + Diphosphate in the cytosol. Fatty acid  CoA ligase  octadecenoate, encoded by k141_11_114 or k141_18_51 or k141_25_89 or k141_26_505 or k141_28_369 or k141_35_182 or k141_4_16.
- ATP + CoA + Vaccenic acid => AMP + Diphosphate + Vaccenyl coenzyme A in the cytosol. Fatty-acid--CoA ligase, encoded by k141_18_51 or k141_35_182 or k141_4_16.
- ATP + CoA + Linoleic acid (all cis C18:2) n-6 => AMP + Linoleic coenzyme A + Diphosphate in the cytosol. Linoleic acid:CoA ligase (AMP-forming) (EC 6.2.1.3), encoded by k141_18_51 or k141_25_89 or k141_26_505 or k141_28_369 or k141_35_182 or k141_4_16.
- ATP + CoA + Octanoate (n-C8:0) => AMP + Octanoyl-CoA (n-C8:0CoA) + Diphosphate in the cytosol. Fatty-acid--CoA ligase (octanoate) (EC 6.2.1.3), encoded by k141_18_51 or k141_25_89 or k141_26_505 or k141_28_369 or k141_35_182 or k141_4_16.

Subsystem: Fatty acid activation